AGORA2 Streptococcus pneumoniae P1031: Pyruvate metabolism
Organism: Streptococcus pneumoniae P1031
15 reactions and 19 genes.

reaction | equation | compartment | EC | gene rule | PMID
ACALD: acetaldehyde dehydrogenase (acetylating) | Acetaldehyde + CoA + NAD+ ⇌ Acetyl-CoA + H+ + NADH | cytosol | 1.2.1.10 | SPP_RS10165 | -
ACCOACL: Acetyl-CoA:carbon-dioxide ligase (ADP-forming) | Acetyl-CoA + Carboxybiotin-carboxyl-carrier protein → Holocarboxylase (biotin covalent bound to Lys residue of apoC) + Malonyl-CoA | cytosol | 6.4.1.2 | SPP_RS02270 and SPP_RS02275 | -
PTAr: phosphotransacetylase | Acetyl-CoA + phosphate ⇌ Acetyl phosphate + CoA | cytosol | 2.3.1.8 | SPP_RS05475 | -
ACKr: acetate kinase | Acetate + ATP ⇌ Acetyl phosphate + ADP | cytosol | 2.7.2.1 | SPP_RS10250 | -
ALCD19: alcohol dehydrogenase (glycerol) | D-Glyceraldehyde + H+ + NADH ⇌ Glycerol + NAD+ | cytosol | 1.1.1.1 | SPP_RS10165 or SPP_RS01670 or SPP_RS09165 | -
LCADi: Lactaldehyde Dehydrogenase | H2O + (S)-lactaldehyde + NAD+ → 2 H+ + L-lactate + NADH | cytosol | 1.2.1.22 | SPP_RS10890 | -
L_LACD: L-Lactate dehydrogenase, irreversible | 2 Ferricytochrome c + L-lactate → 2 Ferrocytochrome C + 2 H+ + Pyruvate | cytosol | - | SPP_RS06230 | -
PFL: pyruvate formate lyase | CoA + Pyruvate → Acetyl-CoA + Formate | cytosol | 2.3.1.54 | (SPP_RS01505 or SPP_RS02430) or (SPP_RS09840 or SPP_RS01475) | -
PYROX: pyruvate oxidase | H+ + O2 + phosphate + Pyruvate → Acetyl phosphate + CO2 + Hydrogen peroxide | cytosol | 1.2.3.3 | SPP_RS03605 | -
L_LACD2: L-Lactate dehydrogenase (ubiquinone) | L-lactate + Ubiquinone-8 → Pyruvate + Ubiquinol-8 | cytosol | 1.1.2.3 | SPP_RS06230 | -
L_LACD3: L-Lactate dehydrogenase (menaquinone) | L-lactate + Menaquinone 8 → Menaquinol 8 + Pyruvate | cytosol | 1.1.2.3 | SPP_RS06230 | -
PPCr: phosphoenolpyruvate carboxylase, reversible | H+ + Oxaloacetate + phosphate ⇌ CO2 + H2O + Phosphoenolpyruvate | cytosol | 4.1.1.31 | SPP_RS05315 | -
DHAPT: Dihydroxyacetone phosphotransferase | glycerone + Phosphoenolpyruvate → Dihydroxyacetone phosphate + Pyruvate | cytosol | 2.7.1.121 | (SPP_RS06030 or SPP_RS12050) or (SPP_RS06030 or SPP_RS12050) | -
GLYOX: Hydroxyacylglutathione Hydrolase | H2O + (R)-S-lactoylglutathionate(1-) → Reduced glutathione + H+ + D-lactate | cytosol | 3.1.2.6 | SPP_RS08190 | -
LGTHL: Lactoylglutathione Lyase | Reduced glutathione + methylglyoxal → (R)-S-lactoylglutathionate(1-) | cytosol | 4.4.1.5 | SPP_RS04780 | -

Genes: SPP_RS10165, SPP_RS02270, SPP_RS02275, SPP_RS10250, SPP_RS01670, SPP_RS09165, SPP_RS06030, SPP_RS12050, SPP_RS08190, SPP_RS10890, SPP_RS04780, SPP_RS06230, SPP_RS01505, SPP_RS02430, SPP_RS09840, SPP_RS01475, SPP_RS05315, SPP_RS05475, SPP_RS03605